Pathway: Degradation of aromatic compounds - Microbacterium galbinum
KEGG pathway mgab01220
Organism: Microbacterium galbinum (Prokaryotes > Bacteria > Actinomycetota > Microbacterium)
Derived from the reference map by orthology, which does not show that the pathway is active here.
Only part of this genome's gene assignments is listed here.
Class: Pathway map

## Reactions
* 2-Hydroxy-5-carboxymethylmuconate semialdehyde => 5-Carboxymethyl-2-hydroxymuconate. 2-Hydroxy-5-carboxymethylmuconate semialdehyde + NAD+ + H2O <=> 5-Carboxymethyl-2-hydroxymuconate + NADH + H+ (R04418, EC 1.2.1.60). Catalysed by 5-carboxymethyl-2-hydroxymuconic-semialdehyde dehydrogenase: hpaE (KV396_11185).
* 1-Hydroxymethylnaphthalene => 1-Naphthaldehyde. 1-Hydroxymethylnaphthalene + NAD+ <=> 1-Naphthaldehyde + NADH + H+ (R06917, EC 1.1.1.1). Catalysed by alcohol dehydrogenase, propanol-preferring: KV396_03835.
* (2-Naphthyl)methanol => 2-Naphthaldehyde. (2-Naphthyl)methanol + NAD+ <=> 2-Naphthaldehyde + NADH + H+ (R06927, EC 1.1.1.1). Catalysed by alcohol dehydrogenase, propanol-preferring: KV396_03835.
